Cardiolipin Biosynthesis CL(18:0/18:1(9Z)/18:0/22:5(4Z,7Z,10Z,13Z,16Z)) (SMP0093629, PW094650)

Organism: Rattus norvegicus
Category: Metabolic

Summary
Cardiolipin (CL) is an important component of the inner mitochondrial membrane where it constitutes about 20% of the total lipid composition. It is essential for the optimal function of numerous enzymes that are involved in mitochondrial energy metabolism (Wikipedia). Cardiolipin biosynthesis occurs mainly in the mitochondria, but there also exists an alternative synthesis route for CDP-diacylglycerol that takes place in the endoplasmic reticulum. This second route may supplement this pathway. All membrane-localized enzymes are coloured dark green in the image. First, dihydroxyacetone phosphate (or glycerone phosphate) from glycolysis is used by the cytosolic enzyme glycerol-3-phosphate dehydrogenase [NAD(+)] to synthesize sn-glycerol 3-phosphate. Second, the mitochondrial outer membrane enzyme glycerol-3-phosphate acyltransferase esterifies an acyl-group to the sn-1 position of sn-glycerol 3-phosphate to form 1-acyl-sn-glycerol 3-phosphate (lysophosphatidic acid or LPA). Third, the enzyme 1-acyl-sn-glycerol-3-phosphate acyltransferase converts LPA into phosphatidic acid (PA or 1,2-diacyl-sn-glycerol 3-phosphate) by esterifying an acyl-group to the sn-2 position of the glycerol backbone. PA is then transferred to the inner mitochondrial membrane to continue cardiolipin synthesis. Fourth, magnesium-dependent phosphatidate cytidylyltransferase catalyzes the conversion of PA into CDP-diacylglycerol. Fifth, CDP-diacylglycerol--glycerol-3-phosphate 3-phosphatidyltransferase synthesizes phosphatidylglycerophosphate (PGP). Sixth, phosphatidylglycerophosphatase and protein-tyrosine phosphatase dephosphorylates PGP to form phosphatidylglycerol (PG). Last, cardiolipin synthase catalyzes the synthesis of cardiolipin by transferring a phosphatidyl group from a second CDP-diacylglycerol to PG. It requires a divalent metal cation cofactor.

Proteins
Phosphatidate cytidylyltransferase (Cds2, G3V8W2); Phosphatidylglycerophosphatase and protein-tyrosine phosphatase 1 (Ptpmt1, G3V7B6); CDP-diacylglycerol--glycerol-3-phosphate 3-phosphatidyltransferase (Pgs1, D4A5W8); Cardiolipin synthase (CMP-forming) (Crls1, Q5U2V5); Glycerol-3-phosphate dehydrogenase [NAD(+)] (Gpd1l, D3ZAP9); Glycerol-3-phosphate acyltransferase 2, mitochondrial (Gpat2, D3ZI76); 1-acylglycerol-3-phosphate O-acyltransferase 1

Metabolites
CDP-DG(18:0/18:1(9Z)); CDP-DG(18:0/22:5(4Z,7Z,10Z,13Z,16Z)); CL(18:0/18:1(9Z)/18:0/22:5(4Z,7Z,10Z,13Z,16Z)); Coenzyme A; Cytidine monophosphate; Cytidine triphosphate; Dihydroxyacetone phosphate; Glycerol 3-phosphate; Hydrogen Ion; LPA(18:0/0:0); NAD; NADH; Oleoyl-CoA; PA(18:0/18:1(9Z)); PG(18:0/18:1(9Z)); PGP(18:0/18:1(9Z)); Phosphate; Pyrophosphate; Stearoyl-CoA; Water

Reactions and transport
1. NADH + Dihydroxyacetone phosphate + Hydrogen Ion => NAD + Glycerol 3-phosphate; catalyst: Glycerol-3-phosphate dehydrogenase [NAD(+)], cytoplasmic (Gpd1l)
2. Stearoyl-CoA + Glycerol 3-phosphate => Coenzyme A + LPA(18:0/0:0); catalyst: Glycerol-3-phosphate acyltransferase 2, mitochondrial (Gpat2)
3. LPA(18:0/0:0) + Oleoyl-CoA => Coenzyme A + PA(18:0/18:1(9Z)); catalyst: 1-acylglycerol-3-phosphate O-acyltransferase 1
4. Transport: PA(18:0/18:1(9Z)) [Mitochondrial Outer Membrane] => PA(18:0/18:1(9Z)) [Mitochondrial Inner Membrane]
5. Cytidine triphosphate + PA(18:0/18:1(9Z)) => CDP-DG(18:0/18:1(9Z)) + Pyrophosphate; catalyst: Phosphatidate cytidylyltransferase (Cds2); EC 2.7.7.41
6. CDP-DG(18:0/18:1(9Z)) + Glycerol 3-phosphate => Cytidine monophosphate + PGP(18:0/18:1(9Z)); catalyst: CDP-diacylglycerol--glycerol-3-phosphate 3-phosphatidyltransferase (Pgs1); EC 2.7.8.5
7. Water + PGP(18:0/18:1(9Z)) => PG(18:0/18:1(9Z)) + Phosphate; catalyst: Phosphatidylglycerophosphatase and protein-tyrosine phosphatase 1 (Ptpmt1)
8. PG(18:0/18:1(9Z)) + CDP-DG(18:0/22:5(4Z,7Z,10Z,13Z,16Z)) => Cytidine monophosphate + CL(18:0/18:1(9Z)/18:0/22:5(4Z,7Z,10Z,13Z,16Z)); catalyst: Cardiolipin synthase (CMP-forming) (Crls1)

Linked pathways
Glycolysis via Dihydroxyacetone phosphate